Phosphatidylcholine Biosynthesis PC(18:3(6Z,9Z,12Z)/22:5(7Z,10Z,13Z,16Z,19Z)) (SMP0014501, PW015372)

Organism: Homo sapiens
Category: Metabolite Pathway / Metabolic

Summary
Phosphatidylcholines (PC) are a class of phospholipids that incorporate a phosphocholine headgroup into a diacylglycerol backbone. They are the most abundant phospholipid in eukaryotic cell membranes and has both structural and signalling roles. In eukaryotes, there exist two phosphatidylcholine biosynthesis pathways: the Kennedy pathway and the methylation pathway. The Kennedy pathway begins with the direct phosphorylation of free choline into phosphocholine followed by conversion into CDP-choline and subsequently phosphatidylcholine. It is the major synthesis route in animals. The methylation pathway involves the 3 successive methylations of phosphatidylethanolamine to form phosphatidylcholine. The first reaction of the Kennedy pathway involves the cytosol-localized enzyme choline/ethanolamine kinase catalyzing the conversion of choline into phosphocholine. Second, choline-phosphate cytidylyltransferase, localized to the endoplasmic reticulum membrane, catalyzes the conversion of phosphocholine to CDP-choline. Last, choline/ethanolaminephosphotransferase catalyzes phosphatidylcholine biosynthesis from CDP-choline. It requires either magnesium or manganese ions as cofactors. A parallel Kennedy pathway forms phosphatidylethanolamine from ethanolamine - the only difference being a different enzyme, ethanolamine-phosphate cytidylyltransferase, catalyzing the second step. Phosphatidylethanolamine is also synthesized from phosphatidylserine in the mitochondrial membrane by phosphatidylserine decarboxylase. Phosphatidylethanolamine funnels into the methylation pathway in which phosphatidylethanolamine N-methyltransferase (PEMT) then catalyzes three sequential N-methylation steps to convert phosphatidylethanolamine to phosphatidylcholine. PEMT uses S-adenosyl-L-methionine as a methyl donor.

Reactions
1. PS(18:3(6Z,9Z,12Z)/22:5(7Z,10Z,13Z,16Z,19Z)) => Carbon dioxide + PE(18:3(6Z,9Z,12Z)/22:5(7Z,10Z,13Z,16Z,19Z)); enzyme: Phosphatidylserine decarboxylase proenzyme (PISD)
2. PE(18:3(6Z,9Z,12Z)/22:5(7Z,10Z,13Z,16Z,19Z)) + S-Adenosylmethionine => S-Adenosylhomocysteine + PE-NMe(18:3(6Z,9Z,12Z)/22:5(7Z,10Z,13Z,16Z,19Z)); enzyme: Phosphatidylethanolamine N-methyltransferase (PEMT)
3. S-Adenosylmethionine + PE-NMe(18:3(6Z,9Z,12Z)/22:5(7Z,10Z,13Z,16Z,19Z)) => S-Adenosylhomocysteine + PE-NMe2(18:3(6Z,9Z,12Z)/22:5(7Z,10Z,13Z,16Z,19Z)); enzyme: Phosphatidylethanolamine N-methyltransferase (PEMT); EC 2.1.1.71
4. PE-NMe2(18:3(6Z,9Z,12Z)/22:5(7Z,10Z,13Z,16Z,19Z)) + S-Adenosylmethionine => S-Adenosylhomocysteine + PC(18:3(6Z,9Z,12Z)/22:5(7Z,10Z,13Z,16Z,19Z)); enzyme: Phosphatidylethanolamine N-methyltransferase (PEMT); EC 2.1.1.71
5. Ethanolamine + Adenosine triphosphate => Adenosine diphosphate + Hydrogen Ion + O-Phosphoethanolamine; enzyme: Choline kinase alpha (CHKA); EC 2.7.1.82
6. Cytidine triphosphate + O-Phosphoethanolamine => CDP-Ethanolamine + Pyrophosphate; enzyme: Ethanolamine-phosphate cytidylyltransferase (PCYT2); EC 2.7.7.14
7. CDP-Ethanolamine + DG(18:3(6Z,9Z,12Z)/22:5(7Z,10Z,13Z,16Z,19Z)/0:0) => Cytidine monophosphate + PE(18:3(6Z,9Z,12Z)/22:5(7Z,10Z,13Z,16Z,19Z)); enzyme: Choline/ethanolaminephosphotransferase 1 (CEPT1)
8. Choline + Adenosine triphosphate => Adenosine diphosphate + Phosphorylcholine; enzyme: Choline kinase alpha (CHKA)
9. Cytidine triphosphate + Phosphorylcholine => CDP-Choline + Pyrophosphate; enzyme: Choline-phosphate cytidylyltransferase A (PCYT1A); EC 2.7.7.15
10. DG(18:3(6Z,9Z,12Z)/22:5(7Z,10Z,13Z,16Z,19Z)/0:0) + CDP-Choline => Cytidine monophosphate + PC(18:3(6Z,9Z,12Z)/22:5(7Z,10Z,13Z,16Z,19Z)) + Hydrogen Ion; enzyme: Choline/ethanolaminephosphotransferase 1 (CEPT1)

Proteins
Phosphatidylethanolamine N-methyltransferase (PEMT, Q9UBM1); Phosphatidylserine decarboxylase proenzyme (PISD, Q9UG56); Ethanolamine-phosphate cytidylyltransferase (PCYT2, Q99447); Choline/ethanolaminephosphotransferase 1 (CEPT1, Q9Y6K0); Choline kinase alpha (CHKA, P35790); Choline-phosphate cytidylyltransferase A (PCYT1A, P49585)

Metabolites
Adenosine diphosphate; Adenosine triphosphate; CDP-Choline; CDP-Ethanolamine; Carbon dioxide; Choline; Cytidine monophosphate; Cytidine triphosphate; DG(18:3(6Z,9Z,12Z)/22:5(7Z,10Z,13Z,16Z,19Z)/0:0); Ethanolamine; Hydrogen Ion; O-Phosphoethanolamine; PC(18:3(6Z,9Z,12Z)/22:5(7Z,10Z,13Z,16Z,19Z)); PE(18:3(6Z,9Z,12Z)/22:5(7Z,10Z,13Z,16Z,19Z)); PE-NMe(18:3(6Z,9Z,12Z)/22:5(7Z,10Z,13Z,16Z,19Z)); PE-NMe2(18:3(6Z,9Z,12Z)/22:5(7Z,10Z,13Z,16Z,19Z)); PS(18:3(6Z,9Z,12Z)/22:5(7Z,10Z,13Z,16Z,19Z)); Phosphorylcholine; Pyrophosphate; S-Adenosylhomocysteine; S-Adenosylmethionine

References
PMID 19915674, PMID 22791820, PMID 10893425, PMID 24387990, PMID 24387991, PMID 7918629, PMID 9083101, PMID 14702039